Cardiolipin Biosynthesis CL(18:1(9Z)/22:6(4Z,7Z,10Z,13Z,16Z,19Z)/18:1(9Z)/16:0) (PW299434)

Organism: Mus musculus
Category: Metabolic
Propagated by homology from PW217988

Description:
Cardiolipin (CL) is an important component of the inner mitochondrial membrane where it constitutes about 20% of the total lipid composition. It is essential for the optimal function of numerous enzymes that are involved in mitochondrial energy metabolism (Wikipedia). Cardiolipin biosynthesis occurs mainly in the mitochondria, but there also exists an alternative synthesis route for CDP-diacylglycerol that takes place in the endoplasmic reticulum. This second route may supplement this pathway. All membrane-localized enzymes are coloured dark green in the image. First, dihydroxyacetone phosphate (or glycerone phosphate) from glycolysis is used by the cytosolic enzyme glycerol-3-phosphate dehydrogenase [NAD(+)] to synthesize sn-glycerol 3-phosphate. Second, the mitochondrial outer membrane enzyme glycerol-3-phosphate acyltransferase esterifies an acyl-group to the sn-1 position of sn-glycerol 3-phosphate to form 1-acyl-sn-glycerol 3-phosphate (lysophosphatidic acid or LPA). Third, the enzyme 1-acyl-sn-glycerol-3-phosphate acyltransferase converts LPA into phosphatidic acid (PA or 1,2-diacyl-sn-glycerol 3-phosphate) by esterifying an acyl-group to the sn-2 position of the glycerol backbone. PA is then transferred to the inner mitochondrial membrane to continue cardiolipin synthesis. Fourth, magnesium-dependent phosphatidate cytidylyltransferase catalyzes the conversion of PA into CDP-diacylglycerol. Fifth, CDP-diacylglycerol--glycerol-3-phosphate 3-phosphatidyltransferase synthesizes phosphatidylglycerophosphate (PGP). Sixth, phosphatidylglycerophosphatase and protein-tyrosine phosphatase dephosphorylates PGP to form phosphatidylglycerol (PG). Last, cardiolipin synthase catalyzes the synthesis of cardiolipin by transferring a phosphatidyl group from a second CDP-diacylglycerol to PG. It requires a divalent metal cation cofactor.

Proteins:
Glycerol-3-phosphate dehydrogenase [NAD(+)], cytoplasmic (Gpd1, P13707); Glycerol-3-phosphate dehydrogenase [NAD(+)], cytoplasmic (Gpd1, Q5DTS5); 1-Acyl-sn-glycerol-3-phosphate acyltransferase epsilon (Agpat5, Q9D1E8); 1-acyl-sn-glycerol-3-phosphate acyltransferase epsilon (Agpat5, Q8CGN6); Phosphatidate cytidylyltransferase 2 (Cds2, Q99L43); Phosphatidate cytidylyltransferase 2 (Cds2, Q6NSU1); CDP-diacylglycerol--glycerol-3-phosphate 3-phosphatidyltransferase, mitochondrial (Pgs1, Q8BHF7); CDP-diacylglycerol--glycerol-3-phosphate 3-phosphatidyltransferase, mitochondrial (Pgs1, Q8R4R7); Phosphatidylglycerophosphatase and protein-tyrosine phosphatase 1 (Ptpmt1, Q66GT5); Phosphatidylglycerophosphatase and protein-tyrosine phosphatase 1 (Ptpmt1, Q9D622); Glycerol-3-phosphate acyltransferase; Cardiolipin synthase

Genes in the diagram:
Gpam, Crls1

Metabolites:
CDP-DG(18:1(9Z)/16:0); CDP-DG(18:1(9Z)/22:6(4Z,7Z,10Z,13Z,16Z,19Z)); Coenzyme A; Cytidine monophosphate; Cytidine triphosphate; Dihydroxyacetone phosphate; Docosahexaenoyl-CoA; Glycerol 3-phosphate; Hydrogen Ion; LysoPA(18:1(9Z)/0:0); NAD; NADH; Oleoyl-CoA; PA(18:1(9Z)/22:6(4Z,7Z,10Z,13Z,16Z,19Z)); PG(16:0/16:0); PGP(18:1(9Z)/22:6(4Z,7Z,10Z,13Z,16Z,19Z)); Phosphate; Pyrophosphate; Water

Reactions among these elements:
1. Dihydroxyacetone phosphate + NADH => Glycerol 3-phosphate + NAD; catalysed by Glycerol-3-phosphate dehydrogenase [NAD(+)], cytoplasmic (Gpd1)
2. Oleoyl-CoA + Glycerol 3-phosphate => Coenzyme A + LysoPA(18:1(9Z)/0:0); catalysed by Glycerol-3-phosphate acyltransferase (Gpam), glycerol-3-phosphate acyltransferase
3. LysoPA(18:1(9Z)/0:0) + Docosahexaenoyl-CoA => PA(18:1(9Z)/22:6(4Z,7Z,10Z,13Z,16Z,19Z)) + Coenzyme A; catalysed by 1-Acyl-sn-glycerol-3-phosphate acyltransferase epsilon (Agpat5)
4. Cytidine triphosphate + PA(18:1(9Z)/22:6(4Z,7Z,10Z,13Z,16Z,19Z)) => Pyrophosphate + CDP-DG(18:1(9Z)/22:6(4Z,7Z,10Z,13Z,16Z,19Z)); catalysed by Phosphatidate cytidylyltransferase 2 (Cds2)
5. CDP-DG(18:1(9Z)/22:6(4Z,7Z,10Z,13Z,16Z,19Z)) + Glycerol 3-phosphate => PGP(18:1(9Z)/22:6(4Z,7Z,10Z,13Z,16Z,19Z)) + Cytidine monophosphate; catalysed by CDP-diacylglycerol--glycerol-3-phosphate 3-phosphatidyltransferase, mitochondrial (Pgs1)